NT5051 (franciscozorrilla/melanie_screen_GEMs), a genome-scale metabolic model of an organism or community that the file does not name: subsystems with one or two reactions
The model file names no subsystems; reactions are grouped by the subsystem or pathway that their identifiers have in BiGG, VMH, KEGG or MetaCyc, so a group may be only a fragment of its pathway.

Ubiquinone and other terpenoid-quinone biosynthesis
- 2-Oxoglutarate + H+ + Isochorismate -> 2-Succinyl-6-hydroxy-2,4-cyclohexadiene-1-carboxylate + CO2 + Pyruvate in the cytosol. 2 succinyl 6 hydroxy 2 4 cyclohexadiene 1 carboxylate synthase (EC 2.2.1.9, 2.5.1.64, 4.1.1.71), encoded by NZ_JAHOKL010000013_1_61.

Tyrosine metabolism
- H2O + NAD+ + 2-Hydroxy-5-carboxymethylmuconate-Semialdehyde -> 2 H+ + NADH + 5-Carboxymethyl-2-hydroxymuconate in the cytosol. 4 carboxy 2 hydroxymuconate 6 semialdehyde dehydrogenase (EC 1.2.1.60), no gene assigned.
- 2-Hydroxyhepta-2-4-dienedioate <-> 2-Oxohept-3-ene-1,7-dioate in the cytosol. 2-hydroxyhepta-2,4-diene-1,7-dioate isomerase, encoded by NZ_JAHOKL010000014_1_32.

Propanoate metabolism
- ATP + CoA + Propionate (n-C3:0) -> AMP + Propanoyl-CoA + Diphosphate in the cytosol. Acetyl-CoA synthase (propionate) (EC 6.2.1.17), encoded by NZ_JAHOKL010000002_1_80.
- ATP + Bicarbonate + Propanoyl-CoA -> ADP + H+ + (S)-Methylmalonyl-CoA + Phosphate in the cytosol. Propionyl-CoA carboxylase (EC 6.4.1.3), encoded by NZ_JAHOKL010000001_1_258.

Alternate Carbon, Butanediol Metabolism
- CoA + NAD+ + R Acetoin -> Acetaldehyde + Acetyl-CoA + H+ + NADH in the cytosol. Acetoin dehydrogenase, encoded by NZ_JAHOKL010000008_1_70.

Nucleotides
- DAMP + DATP <-> 2 DADP in the cytosol. Adenylate kinase (d form), encoded by NZ_JAHOKL010000009_1_25.
- ATP + H+ + Sulfate -> Adenosine 5'-phosphosulfate + Diphosphate in the cytosol. Sulfate adenylyltransferase (EC 2.7.7.4), encoded by NZ_JAHOKL010000001_1_162 and NZ_JAHOKL010000001_1_163.

Coenzymes and prosthetic groups
- 5-amino-1-(5-phospho-D-ribosyl)imidazole + H2O -> 4-Amino-5-hydroxymethyl-2-methylpyrimidine + Glycolaldehyde + 0.5 O2 + Phosphate in the cytosol. 4 amino 5 hydroxymethyl 2 methylpyrimidine synthetase, encoded by NZ_JAHOKL010000010_1_48.

Purine metabolism (De novo)
- 5-amino-1-(5-phospho-D-ribosyl)imidazole + ATP + CO2 + H2O -> 5-amino-1-(5-phospho-D-ribosyl)imidazole-4-carboxylate + ADP + 2 H+ + Phosphate in the cytosol. Phosphoribosylaminoimidazole carboxylase  ATP dependent, encoded by NZ_JAHOKL010000003_1_119.

IMP Biosynthesis
- 5-amino-1-(5-phospho-D-ribosyl)imidazole + CO2 <-> 5-amino-1-(5-phospho-D-ribosyl)imidazole-4-carboxylate + H+ in the cytosol. Phosphoribosylaminoimidazole carboxylase (EC 4.1.1.21), encoded by NZ_JAHOKL010000003_1_119.

Tryptophan metabolism
- H2O + NAD+ + Indole 3 acetaldehyde -> 2 H+ + NADH + Indole 3 acetate in the cytosol. Aldehyde dehydrogenase (indole-3-acetaldehyde, NAD) (EC 1.2.1.3), no gene assigned.
- 2-Oxoglutarate + L-Tryptophan <-> L-Glutamate + Indolepyruvate in the cytosol. Tryptophan transaminase (EC 2.6.1.27), encoded by NZ_JAHOKL010000004_1_5.

Purine metabolism
- Allantoin [extracellular space] + H+ [extracellular space] <-> Allantoin [cytosol] + H+ [cytosol]. Allantoin transport in via proton symport, no gene assigned.

Phenylalanine, tyrosine and tryptophan biosynthesis
- Chorismate + Ammonium -> Anthranilate + H+ + H2O + Pyruvate in the cytosol. Anthranilate synthase 2 (EC 4.1.3.27), encoded by NZ_JAHOKL010000015_1_5 and NZ_JAHOKL010000015_1_6.

Alanine, aspartate and glutamate metabolism
- L-Aspartate + H+ -> L-Alanine + CO2 in the cytosol. Aspartate 4-decarboxylase (EC 4.1.1.12), encoded by NZ_JAHOKL010000004_1_272.

Alternate Carbon and Nitrogen source, Amines and Polyamines Metabolism
- Betaine aldehyde + H2O + NADP+ -> Glycine betaine + 2 H+ + NADPH in the cytosol. Betaine-aldehyde dehydrogenase (EC 1.2.1.8), no gene assigned.
- H2O + Choline sulfate -> Choline + H+ + Sulfate in the cytosol. CHOLINE-SULFATASE-RXN (EC 3.1.6.6), encoded by NZ_JAHOKL010000006_1_133.

Other Amino Acid Metabolism
- Choline + NAD+ -> Betaine aldehyde + H+ + NADH in the cytosol. Choline dehydrogenase (EC 1.1.1.1), encoded by NZ_JAHOKL010000018_1_36.

Folate biosynthesis
- Dihydroneopterin -> Glycolaldehyde + 2 Amino 4 hydroxy 6 hydroxymethyl 7 8 dihydropteridine in the cytosol. Dihydroneopterin aldolase, encoded by NZ_JAHOKL010000003_1_284.
- Chorismate + Ammonium -> 4-amino-4-deoxychorismate + H2O in the cytosol. PABB (EC 2.6.1.85), encoded by NZ_JAHOKL010000005_1_41.

UTP/CTP de novo Synthesis
- (S)-Dihydroorotate + Menaquinone 6 <-> Orotate + Menaquinol 6 in the cytosol. DHORD3 (EC 1.3.3.1), no gene assigned.

Riboflavin metabolism
- GTP + 3 H2O -> Formate + 2 H+ + Diphosphate + 2 5 Diamino 6 hydroxy 4 5 phosphoribosylamino pyrimidine in the cytosol. GTP cyclohydrolase II, encoded by NZ_JAHOKL010000002_1_9.
- H+ + H2O + 2 5 Diamino 6 hydroxy 4 5 phosphoribosylamino pyrimidine -> 5-Amino-6-(5'-phosphoribosylamino)uracil + Ammonium in the cytosol. Diaminohydroxyphosphoribosylaminopyrimidine deaminase, encoded by NZ_JAHOKL010000002_1_143.

Pyrimidine catabolism
- 5,6-dihydrouracil + NADP+ <-> H+ + NADPH + Uracil in the cytosol. Dihydrouracil dehydrogenase (NADP) (EC 1.3.1.2), encoded by NZ_JAHOKL010000001_1_55.

Phosphate and sulfur
- Methanesulfonate + O2 + Flavin mononucleotide reduced -> Formaldehyde + FMN + H+ + H2O + Sulfite in the cytosol. FmnRD dependent monooxygenase  methanesulfonate, no gene assigned.

Iron uptake and metabolism
- 2 Flavodoxin semi oxidized + NADPH -> 2 Flavodoxin reduced + H+ + NADP+ in the cytosol. Flavodoxin reductase (NADPH), encoded by NZ_JAHOKL010000008_1_74.

Membrane bioenergetics
- FMN + H+ + NADPH -> NADP+ + Flavin mononucleotide reduced in the cytosol. FMN reductase  NADPH dependent, encoded by NZ_JAHOKL010000006_1_94.

Photosynthesis
- H+ + NADP+ + 2 Reduced ferredoxin <-> NADPH + 2 Oxidized ferredoxin in the cytosol. Ferredoxin---NADP+ reductase (EC 1.18.1.2), encoded by NZ_JAHOKL010000008_1_74.

Respiratory chain
- NADP+ + Reduced ferredoxin <-> H+ + NADPH + Oxidized ferredoxin in the cytosol. FRDO (EC 1.18.1.2), encoded by NZ_JAHOKL010000003_1_148 and NZ_JAHOKL010000003_1_149.
- 3 H+ [cytosol] + NADPH [cytosol] + Menaquinone 6 [cytosol] -> NADP+ [cytosol] + 2 H+ [extracellular space] + Menaquinol 6 [cytosol]. NDH 1, encoded by NZ_JAHOKL010000005_1_103 and NZ_JAHOKL010000005_1_99.

Glycine, serine and threonine metabolism
- Glycine + H+ + Lipoylprotein -> CO2 + S Aminomethyldihydrolipoylprotein in the cytosol. Glycine-cleavage complex (EC 1.4.4.2), encoded by NZ_JAHOKL010000008_1_70.
- 2-Oxobutanoate + CoA + NAD+ -> CO2 + NADH + Propanoyl-CoA in the cytosol. 2-Oxobutanoate dehydrogenase, cytosolic, encoded by NZ_JAHOKL010000005_1_183 or NZ_JAHOKL010000008_1_70.

One carbon pool by folate
- 5,6,7,8-Tetrahydrofolate + S Aminomethyldihydrolipoylprotein -> 5,10-Methylenetetrahydrofolate + Ammonium + Dihydrolipolprotein in the cytosol. Glycine cleavage complex (EC 2.1.2.10), encoded by NZ_JAHOKL010000001_1_267 or (NZ_JAHOKL010000001_1_267 and NZ_JAHOKL010000003_1_118).

Glucan Metabolism
- 3 H2O + Beta-1,3/1,4-glucan (Barley, n=4, Glc beta1->3,4 Glc) -> 4 D-Glucose in the cytosol. Glucan hydrolysis by beta-1,4- and beta-1,3 glucosidase, encoded by NZ_JAHOKL010000012_1_13.
- 5 H2O + Beta-1,3/1,4-glucan (Barley, n=6, Glc beta1->3,4 Glc) -> 6 D-Glucose in the cytosol. Glucan hydrolysis by beta-1,4- and beta-1,3 glucosidase, encoded by NZ_JAHOKL010000012_1_13.

Putative Transporters
- 4-Aminobutanoate [cytosol] + L-Glutamate [extracellular space] <-> L-Glutamate [cytosol] + 4-Aminobutanoate [extracellular space]. 4-aminobutyrate/glutamate antiport, encoded by NZ_JAHOKL010000004_1_140.

Glyoxylate Metabolism
- 2 Glyoxylate + H+ -> 2-Hydroxy-3-oxopropanoate + CO2 in the cytosol. Glyoxalate carboligase (EC 4.1.1.47), encoded by NZ_JAHOKL010000017_1_2.
- ATP + (R)-Glycerate -> 3-Phospho-D-glycerate + ADP + H+ in the cytosol. Glycerate kinase (EC 2.7.1.31), encoded by NZ_JAHOKL010000007_1_56.

Glycogen Metabolism
- 1124 H2O + Glycogen (n=1500 repeat units) (glc alpha 1,4/6 glc) -> 750 D-Glucose + 375 Maltose in the extracellular space. Glycogen hydrolysis by samylases, encoded by NZ_JAHOKL010000011_1_89.

Calvin cycle/Pentose phosphate pathway
- (R)-S-Lactoylglutathione <-> Reduced glutathione + Methylglyoxal in the cytosol. Glyoxalase I; Ni-dependent (EC 4.4.1.5), encoded by NZ_JAHOKL010000001_1_99.

Amino acids and related molecules
- L-Glutamine + 5-[(5-phospho-1-deoxyribulos-1-ylamino)methylideneamino]-1-(5-phosphoribosyl)imidazole-4-carboxamide -> 5-Amino-1-(5-Phospho-D-ribosyl)imidazole-4-carboxamide + D-erythro-1-(Imidazol-4-yl)glycerol 3-phosphate + L-Glutamate + 2 H+ in the cytosol. Imidazole glycerol 3 phosphate synthase (EC 2.4.2.-, 4.1.3.-, 4.3.2.), encoded by NZ_JAHOKL010000001_1_79.
- H2O + 4-Imidazolone-5-propanoate -> N-Formimidoyl-L-glutamate in the cytosol. Imidazolonepropionase (EC 3.5.2, 3.5.2.7), encoded by NZ_JAHOKL010000003_1_13.

Fatty acid elongation
- Acetyl-CoA + 20 H+ + 7 Malonyl-CoA + 14 NADPH -> 7 CO2 + 8 CoA + 6 H2O + Hexadecanoate (n-C16:0) + 14 NADP+ in the cytosol. B-ketoacyl synthetase (palmitate, n-C16:0) (EC 2.3.1.85), encoded by (NZ_JAHOKL010000002_1_339 and NZ_JAHOKL010000014_1_68) or (NZ_JAHOKL010000002_1_339 and NZ_JAHOKL010000008_1_41 and NZ_JAHOKL010000010_1_58).

Laminarine Metabolism
- H2O + Laminaribiose -> 2 D-Glucose in the cytosol. Laminaribiase, encoded by NZ_JAHOKL010000012_1_13.

Inositol phosphate metabolism
- D-Glucose 6-phosphate -> 1D-myo-Inositol 1-phosphate in the cytosol. Myo Inositol 1 phosphate synthase (EC 5.5.1.4), encoded by NZ_JAHOKL010000004_1_269.

Oxidoreduction of electron transfer metabolites
- 4.5 H+ [cytosol] + NADH [cytosol] + Ubiquinone-8 [cytosol] -> NAD+ [cytosol] + Ubiquinol-8 [cytosol] + 3.5 H+ [extracellular space]. NADH dehydrogenase (ubiquinone-8 & 3.5 protons) (EC 1.6.5.3), encoded by NZ_JAHOKL010000003_1_106 or NZ_JAHOKL010000005_1_103.
- H+ + NADPH + Succinyl-CoA <-> CoA + NADP+ + Succinic semialdehyde in the cytosol. Succinyl-coA reductase (NADPH) (EC 1.2.1.76), no gene assigned.

Biomass and maintenance functions
- ATP + H2O -> ADP + H+ + Phosphate in the cytosol. Nucleoside-triphosphatase (ATP) (EC 3.6.4.9), encoded by NZ_JAHOKL010000002_1_409 or NZ_JAHOKL010000004_1_173 or NZ_JAHOKL010000005_1_13 or NZ_JAHOKL010000005_1_72.
- ATP + H2O -> ADP + H+ + Phosphate in the cytosol. ATP maintenance requirement (EC 3.6.1.15, 3.6.1.3, 3.6.1.5), spontaneous (no gene).

ORN transport
- ATP [cytosol] + H2O [cytosol] + Ornithine [extracellular space] -> ADP [cytosol] + H+ [cytosol] + Ornithine [cytosol] + Phosphate [cytosol]. Ornithine transport via ABC system (EC 3.6.3.21), encoded by NZ_JAHOKL010000002_1_55 or NZ_JAHOKL010000004_1_89.

Gluconeogenesis
- H+ + Pyruvate + Lipoamide -> CO2 + S-Acetyldihydrolipoamide in the cytosol. Pyruvate dehydrogenase (lipoamide) (EC 1.2.4.1), encoded by NZ_JAHOKL010000005_1_183.
- CoA + S-Acetyldihydrolipoamide <-> Acetyl-CoA + Dihydrolipoamide in the cytosol. Pyruvate dehydrogenase (dihydrolipoamide) reversible (EC 2.3.1.12), no gene assigned.

Respiration
- ATP + Diphosphate -> ADP + Inorganic triphosphate in the cytosol. Polyphosphate kinase, encoded by NZ_JAHOKL010000005_1_191.
- ATP + Phosphate -> ADP + Diphosphate in the cytosol. Polyphosphate kinase, encoded by NZ_JAHOKL010000005_1_191.

Vitamin B6 metabolism
- O2 + Pyridoxine -> Hydrogen peroxide + Pyridoxal in the cytosol. Pyridoxine oxidase (EC 1.4.3.5), encoded by NZ_JAHOKL010000004_1_28.

Pyridoxine Metabolism
- 2 Hydrogen peroxide + Pyridoxamine -> 2 H2O + Ammonium + 0.5 O2 + Pyridoxal in the cytosol. Pyridoxal oxidase (EC 1.4.3.5), encoded by NZ_JAHOKL010000004_1_28.

Raffinose Metabolism
- H2O + Raffinose -> D-Fructose + Melibiose in the cytosol. Raffinose hydrolyzing enzyme (EC 3.2.1.26), encoded by NZ_JAHOKL010000013_1_52.

Alternate Carbon source
- H2O + Raffinose -> D-Fructose + Melibiose in the periplasm. Raffinose hydrolase (EC 3.2.1.26), encoded by NZ_JAHOKL010000013_1_52.

Secondary transporters
- H+ [extracellular space] + D-Sorbitol [extracellular space] -> H+ [cytosol] + D-Sorbitol [cytosol]. D sorbitol transport in via proton symport, encoded by NZ_JAHOKL010000002_1_34.

Glycogen and sucrose metabolism
- D-Fructose 6-phosphate + UDPglucose -> H+ + Sucrose 6-phosphate + UDP in the cytosol. Sucrose phosphate synthase (EC 2.4.1.14), encoded by NZ_JAHOKL010000015_1_19.
- H2O + Sucrose 6-phosphate -> Phosphate + Sucrose in the cytosol. Sucrose-phosphate phosphatase (EC 3.1.3.24), no gene assigned.

FUM transport
- Succinate [cytosol] + Fumarate [extracellular space] <-> Fumarate [cytosol] + Succinate [extracellular space]. Succinate:fumarate antiporter, encoded by NZ_JAHOKL010000001_1_111.

Lipopolysaccharide biosynthesis
- DTDP-L-rhamnose + NADP+ <-> DTDP-4-dehydro-6-deoxy-L-mannose + H+ + NADPH in the cytosol. DTDP-4-dehydrorhamnose reductase (EC 1.1.1.133), encoded by NZ_JAHOKL010000012_1_30.

Cofactor and Prosthetic Group Metabolism
- Hydrogen peroxide + Reduced thioredoxin -> 2 H2O + Oxidized thioredoxin in the cytosol. Hydrogen peroxide reductase (thioredoxin) (EC 1.11.1.16), encoded by NZ_JAHOKL010000002_1_382 or (NZ_JAHOKL010000004_1_178 and NZ_JAHOKL010000004_1_250) or (NZ_JAHOKL010000004_1_178 and NZ_JAHOKL010000005_1_29).

Aminosugar metabolism
- H2O + UDP-N-acetyl-D-glucosamine -> N-Acetyl-D-mannosamine + H+ + UDP in the cytosol. UDP-N-acetyl-D-glucosamine 2-epimerase (Hydrolysis) (EC 5.1.3.7), encoded by NZ_JAHOKL010000004_1_194.